Biosynthesis of unsaturated fatty acids in Saccharomyces cerevisiae S288C
Subsystem of The Consensus Genome-Scale Metabolic Model of Yeast (hongzhonglu/digital_cell_course), a genome-scale metabolic model of Saccharomyces cerevisiae S288C. It holds 44 reactions and 9 genes.

- decanoyl-CoA + H2O → CoA + decanoate + H+ in the peroxisome. peroxisomal acyl-CoA thioesterase (EC 3.1.2.2), encoded by TES1 [YJR019C]. PMID 10092594.
- H2O + lauroyl-CoA → CoA + H+ + laurate in the peroxisome. peroxisomal acyl-CoA thioesterase (EC 3.1.2.2), encoded by TES1 [YJR019C]. PMID 10092594.
- H2O + palmitoyl-CoA → CoA + H+ + palmitate in the peroxisome. peroxisomal acyl-CoA thioesterase (EC 3.1.2.2), encoded by TES1 [YJR019C]. PMID 10092594.
- H2O + myristoyl-CoA → CoA + H+ + myristate in the peroxisome. peroxisomal acyl-CoA thioesterase (EC 3.1.2.2), encoded by TES1 [YJR019C]. PMID 10092594.
- H2O + stearoyl-CoA → CoA + H+ + stearate in the peroxisome. peroxisomal acyl-CoA thioesterase (EC 3.1.2.2), encoded by TES1 [YJR019C]. PMID 10092594.
- H2O + octanoyl-CoA → CoA + H+ + octanoate in the peroxisome. peroxisomal acyl-CoA thioesterase (EC 3.1.2.2), encoded by TES1 [YJR019C]. PMID 10092594.
- H+ + NADPH + trans-but-2-enoyl-ACP → NADP(+) + butanoyl-ACP in the mitochondrion. enoyl-ACP reductase (butanoyl-ACP) (EC 1.3.1.104), encoded by ETR1 [YBR026C]. PMID 11509667.
- H+ + NADPH + trans-hex-2-enoyl-ACP → NADP(+) + hexanoyl-ACP in the mitochondrion. enoyl-ACP reductase (hexanoyl-ACP) (EC 1.3.1.104), encoded by ETR1 [YBR026C]. PMID 11509667.
- H+ + NADPH + trans-oct-2-enoyl-ACP → NADP(+) + octanoyl-ACP in the mitochondrion. enoyl-ACP reductase (octanoyl-ACP) (EC 1.3.1.104), encoded by ETR1 [YBR026C]. PMID 11509667.
- lauroyl-CoA + malonyl-CoA + H+ → CO2 + CoA + 3-oxotetradecanoyl-CoA in the endoplasmic reticulum membrane. elongase I (3-oxotetradecanoyl-CoA) (EC 2.3.1.199), encoded by ELO1 [YJL196C]. PMID 22345606.
- H+ + 3-oxotetradecanoyl-CoA + NADPH → NADP(+) + (S)-3-hydroxytetradecanoyl-CoA in the endoplasmic reticulum membrane. B-ketoacyl-CoA reductase ((S)-3-hydroxytetradecanoyl-CoA) (EC 1.1.1.330), encoded by IFA38 [YBR159W]. PMID 22345606.
- (S)-3-hydroxytetradecanoyl-CoA ⇌ H2O + trans-tetradec-2-enoyl-CoA in the endoplasmic reticulum membrane. B-hydroxyacyl-CoA dehydratase (trans-tetradec-2-enoyl-CoA) (EC 4.2.1.134), encoded by PHS1 [YJL097W]. PMID 22345606.
- H+ + NADPH + trans-tetradec-2-enoyl-CoA → myristoyl-CoA + NADP(+) in the endoplasmic reticulum membrane. trans-2-enoyl-CoA reductase (n-C14:0CoA) (EC 1.3.1.93), encoded by TSC13 [YDL015C]. PMID 22345606.
- malonyl-CoA + H+ + myristoyl-CoA → CO2 + CoA + 3-oxopalmitoyl-CoA in the endoplasmic reticulum membrane. elongase I (3-oxopalmitoyl-CoA) (EC 2.3.1.199), encoded by ELO1 [YJL196C]. PMID 22345606.
- H+ + 3-oxopalmitoyl-CoA + NADPH → NADP(+) + (S)-3-hydroxypalmitoyl-CoA in the endoplasmic reticulum membrane. B-ketoacyl-CoA reductase ((S)-3-hydroxypalmitoyl-CoA) (EC 1.1.1.330), encoded by IFA38 [YBR159W]. PMID 22345606.
- (S)-3-hydroxypalmitoyl-CoA ⇌ H2O + trans-hexadec-2-enoyl-CoA in the endoplasmic reticulum membrane. B-hydroxyacyl-CoA dehydratase (trans-hexadec-2-enoyl-CoA) (EC 4.2.1.134), encoded by PHS1 [YJL097W]. PMID 22345606.
- H+ + NADPH + trans-hexadec-2-enoyl-CoA → palmitoyl-CoA + NADP(+) in the endoplasmic reticulum membrane. trans-2-enoyl-CoA reductase (n-C16:0CoA) (EC 1.3.1.93), encoded by TSC13 [YDL015C]. PMID 22345606.
- malonyl-CoA + H+ + palmitoyl-CoA → CO2 + CoA + 3-oxooctadecanoyl-CoA in the endoplasmic reticulum membrane. elongase II (3-oxooctadecanoyl-CoA) (EC 2.3.1.199), encoded by ELO2 [YCR034W]. PMID 22345606.
- H+ + 3-oxooctadecanoyl-CoA + NADPH → NADP(+) + 3-hydroxyoctadecanoyl-CoA in the endoplasmic reticulum membrane. B-ketoacyl-CoA reductase (3-hydroxyoctadecanoyl-CoA) (EC 1.1.1.330), encoded by IFA38 [YBR159W]. PMID 22345606.
- 3-hydroxyoctadecanoyl-CoA ⇌ H2O + trans-octadec-2-enoyl-CoA in the endoplasmic reticulum membrane. B-hydroxyacyl-CoA dehydratase (trans-octadec-2-enoyl-CoA) (EC 4.2.1.134), encoded by PHS1 [YJL097W]. PMID 22345606.
- H+ + NADPH + trans-octadec-2-enoyl-CoA → stearoyl-CoA + NADP(+) in the endoplasmic reticulum membrane. trans-2-enoyl-CoA reductase (n-C18:0CoA) (EC 1.3.1.93), encoded by TSC13 [YDL015C]. PMID 22345606.
- malonyl-CoA + H+ + stearoyl-CoA → CO2 + CoA + 3-oxoicosanoyl-CoA in the endoplasmic reticulum membrane. elongase II or III (3-oxoicosanoyl-CoA) (EC 2.3.1.199), encoded by ELO2 [YCR034W] or ELO3 [YLR372W]. PMID 22345606.
- H+ + 3-oxoicosanoyl-CoA + NADPH → NADP(+) + 3-hydroxyicosanoyl-CoA in the endoplasmic reticulum membrane. B-ketoacyl-CoA reductase (3-hydroxyicosanoyl-CoA) (EC 1.1.1.330), encoded by IFA38 [YBR159W]. PMID 22345606.
- 3-hydroxyicosanoyl-CoA ⇌ H2O + trans-icos-2-enoyl-CoA in the endoplasmic reticulum membrane. B-hydroxyacyl-CoA dehydratase (trans-icos-2-enoyl-CoA) (EC 4.2.1.134), encoded by PHS1 [YJL097W]. PMID 22345606.
- H+ + NADPH + trans-icos-2-enoyl-CoA → icosanoyl-CoA + NADP(+) in the endoplasmic reticulum membrane. trans-2-enoyl-CoA reductase (n-C20:0CoA) (EC 1.3.1.93), encoded by TSC13 [YDL015C]. PMID 22345606.
- malonyl-CoA + H+ + icosanoyl-CoA → CO2 + CoA + 3-oxodocosanoyl-CoA in the endoplasmic reticulum membrane. elongase II or III (3-oxodocosanoyl-CoA) (EC 2.3.1.199), encoded by ELO2 [YCR034W] or ELO3 [YLR372W]. PMID 22345606.
- H+ + 3-oxodocosanoyl-CoA + NADPH → NADP(+) + 3-hydroxydocosanoyl-CoA in the endoplasmic reticulum membrane. B-ketoacyl-CoA reductase (3-hydroxydocosanoyl-CoA) (EC 1.1.1.330), encoded by IFA38 [YBR159W]. PMID 22345606.
- 3-hydroxydocosanoyl-CoA ⇌ H2O + trans-docos-2-enoyl-CoA in the endoplasmic reticulum membrane. B-hydroxyacyl-CoA dehydratase (trans-docos-2-enoyl-CoA) (EC 4.2.1.134), encoded by PHS1 [YJL097W]. PMID 22345606.
- H+ + NADPH + trans-docos-2-enoyl-CoA → docosanoyl-CoA + NADP(+) in the endoplasmic reticulum membrane. trans-2-enoyl-CoA reductase (n-C22:0CoA) (EC 1.3.1.93), encoded by TSC13 [YDL015C]. PMID 22345606.
- malonyl-CoA + H+ + docosanoyl-CoA → CO2 + CoA + 3-oxotetracosanoyl-CoA in the endoplasmic reticulum membrane. elongase II or III (3-oxotetracosanoyl-CoA) (EC 2.3.1.199), encoded by ELO2 [YCR034W] or ELO3 [YLR372W]. PMID 22345606.
- H+ + 3-oxotetracosanoyl-CoA + NADPH → NADP(+) + 3-hydroxytetracosanoyl-CoA in the endoplasmic reticulum membrane. B-ketoacyl-CoA reductase (3-hydroxytetracosanoyl-CoA) (EC 1.1.1.330), encoded by IFA38 [YBR159W]. PMID 22345606. MetaNetX ID curated (PR #220)
- 3-hydroxytetracosanoyl-CoA → H2O + trans-tetracos-2-enoyl-CoA in the endoplasmic reticulum membrane. B-hydroxyacyl-CoA dehydratase (trans-tetracos-2-enoyl-CoA) (EC 4.2.1.134), encoded by PHS1 [YJL097W]. PMID 22345606. MetaNetX ID curated (PR #220) | rxnDirection curated (PR #227)
- H+ + NADPH + trans-tetracos-2-enoyl-CoA → tetracosanoyl-CoA + NADP(+) in the endoplasmic reticulum membrane. trans-2-enoyl-CoA reductase (n-C24:0CoA) (EC 1.3.1.93), encoded by TSC13 [YDL015C]. PMID 22345606.
- malonyl-CoA + H+ + tetracosanoyl-CoA → CO2 + CoA + 3-oxohexacosanoyl-CoA in the endoplasmic reticulum membrane. elongase III (3-oxohexacosanoyl-CoA) (EC 2.3.1.199), encoded by ELO3 [YLR372W]. PMID 22345606.
- H+ + 3-oxohexacosanoyl-CoA + NADPH → NADP(+) + (S)-3-hydroxyhexacosanoyl-CoA in the endoplasmic reticulum membrane. B-ketoacyl-CoA reductase ((S)-3-hydroxyhexacosanoyl-CoA) (EC 1.1.1.330), encoded by IFA38 [YBR159W]. PMID 22345606.
- (S)-3-hydroxyhexacosanoyl-CoA ⇌ H2O + trans-hexacos-2-enoyl-CoA in the endoplasmic reticulum membrane. B-hydroxyacyl-CoA dehydratase (trans-hexacos-2-enoyl-CoA) (EC 4.2.1.134), encoded by PHS1 [YJL097W]. PMID 22345606.
- H+ + NADPH + trans-hexacos-2-enoyl-CoA → NADP(+) + hexacosanoyl-CoA in the endoplasmic reticulum membrane. trans-2-enoyl-CoA reductase (n-C26:0CoA) (EC 1.3.1.93), encoded by TSC13 [YDL015C]. PMID 22345606.
- H+ + stearoyl-CoA + oxygen + NADH → 2 H2O + NAD + oleoyl-CoA in the endoplasmic reticulum membrane. stearoyl-CoA desaturase (n-C18:0CoA -> n-C18:1CoA), ER membrane (EC 1.14.19.1), encoded by OLE1 [YGL055W]. PMID 22345606.
- H+ + palmitoyl-CoA + oxygen + NADH → 2 H2O + palmitoleoyl-CoA(4-) + NAD in the endoplasmic reticulum membrane. palmitoyl-CoA desaturase (n-C16:0CoA -> n-C16:1CoA), ER membrane (EC 1.14.19.1), encoded by OLE1 [YGL055W]. PMID 22345606.
- H2O + butanoyl-CoA → CoA + 5 H+ + butyrate in the peroxisome. peroxisomal acyl-CoA thioesterase (4:0) (EC 3.1.2.2), encoded by TES1 [YJR019C]. PMID 16490786. model.S(608,926) curated (PR #222)
- H2O + hexanoyl-CoA → CoA + 5 H+ + hexanoate in the peroxisome. peroxisomal acyl-CoA thioesterase (6:0) (EC 3.1.2.2), encoded by TES1 [YJR019C]. PMID 16490786. model.S(608,927) curated (PR #222)
- H2O + palmitoleoyl-CoA(4-) → CoA + H+ + palmitoleate in the peroxisome. peroxisomal acyl-CoA thioesterase (16:1) (EC 3.1.2.2), encoded by TES1 [YJR019C]. PMID 16490786.
- H2O + oleoyl-CoA → CoA + H+ + oleate in the peroxisome. peroxisomal acyl-CoA thioesterase (18:1) (EC 3.1.2.2), encoded by TES1 [YJR019C]. PMID 16490786.
- H2O + trans-2,cis-9-octadecadienoyl-CoA → CoA + H+ + (9Z,12Z)-octadecadienoate in the cytoplasm. palmitoyl-CoA hydrolase (EC 3.1.2.-, 3.1.2.2), no gene assigned. metabolites observed in metabolomics data (PR #156)